De Novo Triacylglycerol Biosynthesis TG(20:2(11Z,14Z)/24:0/20:5(5Z,8Z,11Z,14Z,17Z)) (SMP0034838, PW035740)

Organism: Homo sapiens
Category: Metabolite Pathway / Metabolic

Summary
A triglyceride (TG, triacylglycerol, TAG, or triacylglyceride) is an ester derived from glycerol and three fatty acids. Triglycerides are the main constituents of body fat in humans and other animals, as well as vegetable fat. They are also present in the blood to enable the bidirectional transference of adipose fat and blood glucose from the liver, and are a major component of human skin oils. (Wikipedia) De novo biosynthesis of triglycerides is also known as the phosphatidic acid pathway, and it is mainly associated with the liver and adipose tissue. All membrane-localized enzymes are coloured dark green in the image. First, dihydroxyacetone phosphate (or glycerone phosphate) from glycolysis is used by the cytosolic enzyme glycerol-3-phosphate dehydrogenase [NAD(+)] to synthesize sn-glycerol 3-phosphate. Second, the mitochondrial outer membrane enzyme glycerol-3-phosphate acyltransferase esterifies an acyl-group to the sn-1 position of sn-glycerol 3-phosphate to form 1-acyl-sn-glycerol 3-phosphate (lysophosphatidic acid or LPA). The next three steps are localized to the endoplasmic reticulum membrane. The enzyme 1-acyl-sn-glycerol-3-phosphate acyltransferase converts LPA into phosphatidic acid (1,2-diacyl-sn-glycerol 3-phosphate) by esterifying an acyl-group to the sn-2 position of the glycerol backbone. Next, magnesium-dependent phosphatidate phosphatase catalyzes the conversion of phosphatidic acid into diacylglycerol. Last, the enzyme diacylglycerol O-acyltransferase synthesizes triacylglycerol from diacylglycerol and a fatty acyl-CoA.

Proteins
Glycerol-3-phosphate acyltransferase 1, mitochondrial (GPAM, Q9HCL2); Glycerol-3-phosphate dehydrogenase [NAD(+)], cytoplasmic (GPD1, P21695); 1-acyl-sn-glycerol-3-phosphate acyltransferase alpha (AGPAT1, Q99943); Diacylglycerol O-acyltransferase 1 (DGAT1, O75907); Phosphatidate phosphatase LPIN1 (LPIN1, Q14693)

Metabolites
Coenzyme A; DG(20:2(11Z,14Z)/24:0/0:0); Dihydroxyacetone phosphate; Eicosadienoyl-CoA; Eicosapentaenoyl-CoA; Glycerol 3-phosphate; Hydrogen Ion; LPA(20:2(11Z,14Z)/0:0); NAD; NADH; PA(20:2(11Z,14Z)/24:0); Phosphate; TG(20:2(11Z,14Z)/24:0/20:5(5Z,8Z,11Z,14Z,17Z)); Tetracosanoyl-CoA; Water

Reactions
1. NADH + Dihydroxyacetone phosphate + Hydrogen Ion => NAD + Glycerol 3-phosphate; enzyme: Glycerol-3-phosphate dehydrogenase [NAD(+)], cytoplasmic (GPD1)
2. Eicosadienoyl-CoA + Glycerol 3-phosphate => Coenzyme A + LPA(20:2(11Z,14Z)/0:0); enzyme: Glycerol-3-phosphate acyltransferase 1, mitochondrial (GPAM)
3. Tetracosanoyl-CoA + LPA(20:2(11Z,14Z)/0:0) => Coenzyme A + PA(20:2(11Z,14Z)/24:0); enzyme: 1-acyl-sn-glycerol-3-phosphate acyltransferase alpha (AGPAT1)
4. Water + PA(20:2(11Z,14Z)/24:0) => DG(20:2(11Z,14Z)/24:0/0:0) + Phosphate; enzyme: Phosphatidate phosphatase LPIN1 (LPIN1)
5. Eicosapentaenoyl-CoA + DG(20:2(11Z,14Z)/24:0/0:0) => Coenzyme A + TG(20:2(11Z,14Z)/24:0/20:5(5Z,8Z,11Z,14Z,17Z)); enzyme: Diacylglycerol O-acyltransferase 1 (DGAT1)

Linked pathways
Glycolysis via Dihydroxyacetone phosphate

References
PMID 18238778, PMID 21873652, PMID 16214399, PMID 8944226, PMID 24549054, PMID 7772607, PMID 14702039, PMID 17974005